One subsystem of bin46.fa_assembly.RAST.mdl (vicru93/Community-scale-metabolic-modelling-in-AD), a genome-scale metabolic model of an organism or community that the file does not name: 5 reactions and 10 genes.
The model file names no subsystems; reactions are grouped by the subsystem or pathway that their identifiers have in BiGG, VMH, KEGG or MetaCyc, so a group may be only a fragment of its pathway.

1. ATP:pyruvate,phosphate phosphotransferase, EC 2.7.9.1
   ATP + Phosphate + Pyruvate -> PPi + AMP + Phosphoenolpyruvate + 2 H+  (cytosol)
   Genes: bin46.fa_assembly.RAST.CDS.1496_mRNA and bin46.fa_assembly.RAST.CDS.1496

2. phosphate:oxaloacetate carboxy-lyase (adding phosphate;phosphoenolpyruvate-forming), EC 4.1.1.31
   H2O + CO2 + Phosphoenolpyruvate -> Phosphate + Oxaloacetate + H+  (cytosol)

3. Acetyl phosphate phosphohydrolase, EC 3.6.1.7
   H2O + Acetylphosphate -> Phosphate + Acetate + H+  (cytosol)
   Genes: bin46.fa_assembly.RAST.CDS.1723_mRNA and bin46.fa_assembly.RAST.CDS.1723 and bin46.fa_assembly.RAST.CDS.334 and bin46.fa_assembly.RAST.CDS.569

4. (R)-S-Lactoylglutathione methylglyoxal-lyase (isomerizing), EC 4.4.1.5
   (R)-S-Lactoylglutathione <-> GSH + 2-Oxopropanal  (cytosol)
   Genes: bin46.fa_assembly.RAST.CDS.1314 and bin46.fa_assembly.RAST.CDS.1562_mRNA and bin46.fa_assembly.RAST.CDS.1314_mRNA and bin46.fa_assembly.RAST.CDS.1562

5. (R)-Lactate:NAD+ oxidoreductase, EC 1.1.1.28
   NADH + Pyruvate + H+ -> NAD + D-Lactate  (cytosol)

Genes: bin46.fa_assembly.RAST.CDS.1496_mRNA, bin46.fa_assembly.RAST.CDS.1496, bin46.fa_assembly.RAST.CDS.1723_mRNA, bin46.fa_assembly.RAST.CDS.1723, bin46.fa_assembly.RAST.CDS.334, bin46.fa_assembly.RAST.CDS.569, bin46.fa_assembly.RAST.CDS.1314, bin46.fa_assembly.RAST.CDS.1562_mRNA, bin46.fa_assembly.RAST.CDS.1314_mRNA, bin46.fa_assembly.RAST.CDS.1562

Subsystem: Pyruvate metabolism